One subsystem of AGORA2 Salmonella enterica subsp enterica serovar Enteritidis str 648902 6 8, a genome-scale metabolic model of Salmonella enterica subsp enterica serovar Enteritidis str 648902 6 8, version 2.01: 3 reactions and 4 genes.

- Adenine + 5-Phospho-alpha-D-ribose 1-diphosphate => AMP + Diphosphate in the cytosol. Adenine Phosphoribosyltransferase (EC 2.4.2.7, 2.4.2.8), encoded by WP_000127350.1 or SEEE0268_RS32455. Rhea 16612; KEGG R00190; MetaNetX MNXR95482.
- Guanine + 5-Phospho-alpha-D-ribose 1-diphosphate => GMP + Diphosphate in the cytosol. Guanine Phosphoribosyltransferase (EC 2.4.2.22, 2.4.2.7, 2.4.2.8), encoded by SEEE0268_RS35015 or SEEE0268_RS33275. Rhea 25427; KEGG R01229; MetaNetX MNXR100409.
- Hypoxanthine + 5-Phospho-alpha-D-ribose 1-diphosphate => IMP + Diphosphate in the cytosol. Hypoxanthine Phosphoribosyltransferase (Hypoxanthine) (EC 2.4.2.8), encoded by SEEE0268_RS35015. Rhea 17976; KEGG R01132; MetaNetX MNXR100752.

Genes: WP_000127350.1, SEEE0268_RS32455, SEEE0268_RS35015, SEEE0268_RS33275

Subsystem: Nucleotide salvage pathway